A KEGG organism pathway
Organism: Campylobacter fetus subsp. fetus 82-40 (Prokaryotes > Bacteria > Campylobacterota > Campylobacter)
Projected from a reference pathway through KEGG orthologs, so not all of it need apply to this organism.

## Reactions
* (Z)-But-2-ene-1,2,3-tricarboxylate <=> (2S,3R)-3-Hydroxybutane-1,2,3-tricarboxylate. (2S,3R)-3-Hydroxybutane-1,2,3-tricarboxylate <=> (Z)-But-2-ene-1,2,3-tricarboxylate + H2O (R04425, EC 4.2.1.99). Catalysed by aconitate hydratase 2 / 2-methylisocitrate dehydratase: acnB (CFF8240_0997).
* Propanoyl phosphate <=> Propanoyl-CoA. Propanoyl-CoA + Orthophosphate <=> Propanoyl phosphate + CoA (R00921, EC 2.3.1.8). Catalysed by phosphate acetyltransferase: CFF8240_0813.
* Propanoate <=> Propanoyl phosphate. ATP + Propanoate <=> ADP + Propanoyl phosphate (R01353, EC 2.7.2.1). Catalysed by acetate kinase: ackA (CFF8240_0812).
* Acetyl-CoA => Malonyl-CoA. ATP + Acetyl-CoA + HCO3- <=> ADP + Orthophosphate + Malonyl-CoA (R00742, EC 6.4.1.2). Catalysed by acetyl-CoA carboxylase, biotin carboxylase subunit: accC (CFF8240_1564); acetyl-CoA carboxylase carboxyl transferase subunit alpha: accA (CFF8240_1364); acetyl-CoA carboxylase carboxyl transferase subunit beta: accD (CFF8240_0251); acetyl-CoA carboxylase biotin carboxyl carrier protein: accB (CFF8240_1565).
* Succinate <=> Succinyl-CoA. ATP + Succinate + CoA <=> ADP + Orthophosphate + Succinyl-CoA (R00405, EC 6.2.1.5). Catalysed by succinyl-CoA synthetase alpha subunit: sucD (CFF8240_0910); succinyl-CoA synthetase beta subunit: CFF8240_0911.
* Methylglyoxal => Hydroxyacetone. Methylglyoxal + NADPH + H+ <=> Hydroxyacetone + NADP+ (R02528, EC 1.1.1.-). Catalysed by NADP-dependent alcohol dehydrogenase: CFF8240_0223.

Name of this pathway: Propanoate metabolism - Campylobacter fetus subsp. fetus 82-40
KEGG pathway cff00640
Class: Metabolism > Carbohydrate metabolism
